Nitrogen metabolism in Stutzerimonas stutzeri A1501
Subsystem of Pseudomonas_stutzeri_A1501__SEED_model (zhaoxin1010/zhaoxin), a genome-scale metabolic model of Stutzerimonas stutzeri A1501. It holds 7 reactions and 14 genes.
The model file names no subsystems; reactions are grouped by the subsystem or pathway that their identifiers have in BiGG, VMH, KEGG or MetaCyc, so a group may be only a fragment of its pathway.

reaction | equation | compartment | EC | gene rule | PMID
rxn00567_c0: Ferrocytochrome-c:oxygen oxidoreductase | NO + H2O + Cytochrome c3+ <-> Nitrite + 2 H+ + Cytochrome c2+ | cytosol_0 | 1.7.2.1 | fig|1111.5.peg.3374 | -
rxn00568_c0: ammonium-hydroxide:NADP+ oxidoreductase | Nitrite + 5 H+ + 3 NADH -> NH3 + 2 H2O + 3 NAD | cytosol_0 | 1.7.1.4 | fig|1111.5.peg.891 and (fig|1111.5.peg.889 or fig|1111.5.peg.2513) and (fig|1111.5.peg.2514 or fig|1111.5.peg.888) | -
rxn00569_c0: ammonium-hydroxide:NAD(P)+ oxidoreductase | Nitrite + 5 H+ + 3 NADPH -> 3 NADP + NH3 + 2 H2O | cytosol_0 | 1.7.1.4 | (fig|1111.5.peg.889 or fig|1111.5.peg.2513) or (fig|1111.5.peg.2514 or fig|1111.5.peg.888) | -
rxn06874_c0: reduced ferredoxin:dinitrogen oxidoreductase (ATP-hydrolysing) | 16 ATP + N2 + 8 Reducedferredoxin + 16 H2O <-> 6 H+ + 16 Phosphate + H2 + 8 Oxidizedferredoxin + 2 NH3 + 16 ADP | cytosol_0 | 1.18.6.1 | fig|1111.5.peg.265 or fig|1111.5.peg.264 or fig|1111.5.peg.266 | -
rxn00102_c0: Carbonic acid hydro-lyase | H+ + H2CO3 <-> H2O + CO2 | cytosol_0 | 4.2.1.1 | fig|1111.5.peg.1736 or fig|1111.5.peg.3218 or fig|1111.5.peg.686 | -
rxn01806_c0: Nitrous-oxide:(acceptor) oxidoreductase (NO-forming) | 2 NO + 2 H+ + NADH <-> H2O + NAD + Nitrous oxide | cytosol_0 | 1.7.99.7 | fig|1111.5.peg.3364 or fig|1111.5.peg.3363 | -
rxn05064_c0: carbamate hydro-lyase | 2 H+ + Carbamate <-> NH3 + CO2 | cytosol_0 | 4.2.1.104 | unknown gene | -